De Novo Triacylglycerol Biosynthesis TG(14:1(9Z)/22:2(13Z,16Z)/22:5(7Z,10Z,13Z,16Z,19Z)) (SMP0073468, PW074484)

Organism: Bos taurus
Category: Metabolic
Propagated by homology from PW021893

Summary
A triglyceride (TG, triacylglycerol, TAG, or triacylglyceride) is an ester derived from glycerol and three fatty acids. Triglycerides are the main constituents of body fat in humans and other animals, as well as vegetable fat. They are also present in the blood to enable the bidirectional transference of adipose fat and blood glucose from the liver, and are a major component of human skin oils (Wikipedia). De novo biosynthesis of triglycerides is also known as the phosphatidic acid pathway, and it is mainly associated with the liver and adipose tissue. All membrane-localized enzymes are coloured dark green in the image. First, dihydroxyacetone phosphate (or glycerone phosphate) from glycolysis is used by the cytosolic enzyme glycerol-3-phosphate dehydrogenase [NAD(+)] to synthesize sn-glycerol 3-phosphate. Second, the mitochondrial outer membrane enzyme glycerol-3-phosphate acyltransferase esterifies an acyl-group to the sn-1 position of sn-glycerol 3-phosphate to form 1-acyl-sn-glycerol 3-phosphate (lysophosphatidic acid or LPA). The next three steps are localized to the endoplasmic reticulum membrane. The enzyme 1-acyl-sn-glycerol-3-phosphate acyltransferase converts LPA into phosphatidic acid (1,2-diacyl-sn-glycerol 3-phosphate) by esterifying an acyl-group to the sn-2 position of the glycerol backbone. Next, magnesium-dependent phosphatidate phosphatase catalyzes the conversion of phosphatidic acid into diacylglycerol. Last, the enzyme diacylglycerol O-acyltransferase synthesizes triacylglycerol from diacylglycerol and a fatty acyl-CoA.

Reactions and transport
1. NADH + Dihydroxyacetone phosphate + Hydrogen Ion => NAD + Glycerol 3-phosphate; catalyst: Glycerol-3-phosphate dehydrogenase [NAD(+)], cytoplasmic (GPD1)
2. Myristoleoyl-CoA + Glycerol 3-phosphate => Coenzyme A + LPA(14:1(9Z)/0:0); catalyst: Dihydroxyacetone phosphate acyltransferase (GNPAT)
3. Transport: LPA(14:1(9Z)/0:0) [Mitochondrial Outer Membrane] => LPA(14:1(9Z)/0:0) [Endoplasmic Reticulum Membrane]
4. LPA(14:1(9Z)/0:0) + Docosadienoyl-CoA => Coenzyme A + PA(14:1(9Z)/22:2(13Z,16Z)); catalyst: 1-acyl-sn-glycerol-3-phosphate acyltransferase alpha (AGPAT1)
5. PA(14:1(9Z)/22:2(13Z,16Z)) + Water => DG(14:1(9Z)/22:2(13Z,16Z)/0:0) + Phosphate; catalyst: Lipin 1 (LPIN1)
6. Clupanodonoyl-CoA + DG(14:1(9Z)/22:2(13Z,16Z)/0:0) => Coenzyme A + TG(14:1(9Z)/22:2(13Z,16Z)/22:5(7Z,10Z,13Z,16Z,19Z)); catalyst: Diacylglycerol O-acyltransferase 1 (DGAT1)

Linked pathways
Glycolysis via Dihydroxyacetone phosphate

Proteins
Glycerol-3-phosphate dehydrogenase [NAD(+)], cytoplasmic (GPD1, Q5EA88); Dihydroxyacetone phosphate acyltransferase (GNPAT, A4IF87); Lipin 1 (LPIN1, E1BPE8); Diacylglycerol O-acyltransferase 1 (DGAT1, Q8MK44); 1-acyl-sn-glycerol-3-phosphate acyltransferase alpha (AGPAT1, Q95JH2)

Metabolites
Clupanodonoyl-CoA; Coenzyme A; DG(14:1(9Z)/22:2(13Z,16Z)/0:0); Dihydroxyacetone phosphate; Docosadienoyl-CoA; Glycerol 3-phosphate; Hydrogen Ion; LPA(14:1(9Z)/0:0); Myristoleoyl-CoA; NAD; NADH; PA(14:1(9Z)/22:2(13Z,16Z)); Phosphate; TG(14:1(9Z)/22:2(13Z,16Z)/22:5(7Z,10Z,13Z,16Z,19Z)); Water

References
PMID 8944226